One subsystem of Path2Models BMID000000142440, a genome-scale metabolic model of Helicobacter pylori Aklavik86: 1 reaction and 2 genes.
The model assigns no subsystems; reactions are grouped by the KEGG pathway of their KEGG reaction, so a group may be only a fragment of its pathway. Arrows are two-way because the pipeline did not curate directions.

1. R03966, EC 5.3.2.-, 5.3.2.6
   (3E)-2-oxohex-3-enedioate <-> (3E)-2-oxohex-3-enedioate  (intracellular)
   Genes: HPAKL86_03425 or HPAKL86_07259

Subsystem: Dioxin degradation